Microbial metabolism in diverse environments - Bermanella marisrubri (part 1 of 2)
KEGG pathway bmar01120
Organism: Bermanella marisrubri (Prokaryotes > Bacteria > other Gammaproteobacteria > Bermanella)
The steps and any description are KEGG's general ones. This genome's genes are matched to them by orthology.
Only part of this genome's gene assignments is listed here.
Class: Pathway map

[Methylcitrate cycle (module M00982, complete in this genome)]
1) Oxaloacetate + Propanoyl-CoA <=> 2-Methylcitrate. 2-Methylcitrate + CoA <=> Propanoyl-CoA + Oxaloacetate + H2O (R00931, EC 2.3.3.5). Catalysed by 2-methylcitrate synthase: prpC (HF888_04750).
2) 2-Methylcitrate <=> 2-Methyl-trans-aconitate. 2-Methylcitrate <=> 2-Methyl-trans-aconitate + H2O (R11263, EC 4.2.1.117). Catalysed by 2-methylcitrate dehydratase (2-methyl-trans-aconitate forming): acnD (HF888_04745).
3) 2-Methyl-trans-aconitate <=> (Z)-But-2-ene-1,2,3-tricarboxylate (R11264, EC 5.3.3.-). Catalysed by 2-methylaconitate isomerase: prpF (HF888_04740).
4) (Z)-But-2-ene-1,2,3-tricarboxylate <=> (2S,3R)-3-Hydroxybutane-1,2,3-tricarboxylate. (2S,3R)-3-Hydroxybutane-1,2,3-tricarboxylate <=> (Z)-But-2-ene-1,2,3-tricarboxylate + H2O (R04425, EC 4.2.1.99). Catalysed by aconitate hydratase 2 / 2-methylisocitrate dehydratase: HF888_10265.
5) (2S,3R)-3-Hydroxybutane-1,2,3-tricarboxylate <=> Succinate. (2S,3R)-3-Hydroxybutane-1,2,3-tricarboxylate <=> Pyruvate + Succinate (R00409, EC 4.1.3.30). Catalysed by isocitrate/methylisocitrate lyase: HF888_08490; methylisocitrate lyase: prpB (HF888_04755).
6) Succinate <=> Fumarate. Quinone + Succinate <=> Hydroquinone + Fumarate (R02164, EC 1.3.5.1). Catalysed by succinate dehydrogenase flavoprotein subunit: HF888_09200; succinate dehydrogenase iron-sulfur subunit: HF888_09195; succinate dehydrogenase cytochrome b subunit: sdhC (HF888_09210); succinate dehydrogenase membrane anchor subunit: sdhD (HF888_09205).
7) Fumarate <=> (S)-Malate. (S)-Malate <=> Fumarate + H2O (R01082, EC 4.2.1.2). Catalysed by fumarate hydratase, class I: HF888_04380; fumarate hydratase, class II: HF888_05340.
8) (S)-Malate <=> Oxaloacetate. (S)-Malate + Quinone <=> Oxaloacetate + Hydroquinone (R00361, EC 1.1.5.4). Catalysed by malate dehydrogenase (quinone): mqo (HF888_01020), HF888_14190.

[Ectoine biosynthesis, aspartate => ectoine (module M00033, complete in this genome)]
1) L-Aspartate <=> 4-Phospho-L-aspartate. ATP + L-Aspartate <=> ADP + 4-Phospho-L-aspartate (R00480, EC 2.7.2.4). Catalysed by aspartate kinase: HF888_12650, HF888_14015.
2) 4-Phospho-L-aspartate <=> L-Aspartate 4-semialdehyde. L-Aspartate 4-semialdehyde + Orthophosphate + NADP+ <=> 4-Phospho-L-aspartate + NADPH + H+ (R02291, EC 1.2.1.11). Catalysed by aspartate-semialdehyde dehydrogenase: asd (HF888_08940).
3) L-Aspartate 4-semialdehyde <=> L-2,4-Diaminobutanoate. L-Glutamate + L-Aspartate 4-semialdehyde <=> 2-Oxoglutarate + L-2,4-Diaminobutanoate (R06977, EC 2.6.1.76). Catalysed by diaminobutyrate-2-oxoglutarate transaminase: HF888_01495, ectB (HF888_04705); L-2,4-diaminobutyrate transaminase: HF888_16230.
4) L-2,4-Diaminobutanoate <=> N(gamma)-Acetyldiaminobutyrate. L-2,4-Diaminobutanoate + Acetyl-CoA <=> N(gamma)-Acetyldiaminobutyrate + CoA (R06978, EC 2.3.1.178). Catalysed by L-2,4-diaminobutyric acid acetyltransferase: ectA (HF888_14025).
5) N(gamma)-Acetyldiaminobutyrate <=> Ectoine. N(gamma)-Acetyldiaminobutyrate <=> H2O + Ectoine (R06979, EC 4.2.1.108). Catalysed by L-ectoine synthase: HF888_14020.

[Pentose phosphate pathway, non-oxidative phase, fructose-6P => ribose-5P (module M00007, complete in this genome)]
1) D-Fructose 6-phosphate + D-Glyceraldehyde 3-phosphate <=> D-Erythrose 4-phosphate + D-Xylulose 5-phosphate (R01067, EC 2.2.1.1). Catalysed by transketolase: tkt (HF888_15835).
2) D-Erythrose 4-phosphate + D-Fructose 6-phosphate <=> Sedoheptulose 7-phosphate + D-Glyceraldehyde 3-phosphate. Sedoheptulose 7-phosphate + D-Glyceraldehyde 3-phosphate <=> D-Erythrose 4-phosphate + D-Fructose 6-phosphate (R08575, EC 2.2.1.2). Catalysed by transaldolase: tal (HF888_08100).
3) Sedoheptulose 7-phosphate + D-Glyceraldehyde 3-phosphate <=> D-Ribose 5-phosphate + D-Xylulose 5-phosphate (R01641, EC 2.2.1.1). Catalysed by transketolase: tkt.
4) D-Xylulose 5-phosphate <=> D-Ribulose 5-phosphate. D-Ribulose 5-phosphate <=> D-Xylulose 5-phosphate (R01529, EC 5.1.3.1). Catalysed by ribulose-phosphate 3-epimerase: rpe (HF888_02335).
5) D-Ribulose 5-phosphate <=> D-Ribose 5-phosphate. D-Ribose 5-phosphate <=> D-Ribulose 5-phosphate (R01056, EC 5.3.1.6). Catalysed by ribose 5-phosphate isomerase A: rpiA (HF888_14250).

[Entner-Doudoroff pathway, glucose-6P => glyceraldehyde-3P + pyruvate (module M00008, complete in this genome)]
1) beta-D-Glucose 6-phosphate <=> D-Glucono-1,5-lactone 6-phosphate. beta-D-Glucose 6-phosphate + NADP+ <=> D-Glucono-1,5-lactone 6-phosphate + NADPH + H+ (R02736, EC 1.1.1.363, 1.1.1.49). Catalysed by glucose-6-phosphate 1-dehydrogenase: zwf (HF888_05615).
2) D-Glucono-1,5-lactone 6-phosphate <=> 6-Phospho-D-gluconate. D-Glucono-1,5-lactone 6-phosphate + H2O <=> 6-Phospho-D-gluconate (R02035, EC 3.1.1.31). Catalysed by 6-phosphogluconolactonase: pgl (HF888_10725).
3) 6-Phospho-D-gluconate <=> 2-Dehydro-3-deoxy-6-phospho-D-gluconate. 6-Phospho-D-gluconate <=> 2-Dehydro-3-deoxy-6-phospho-D-gluconate + H2O (R02036, EC 4.2.1.12). Catalysed by phosphogluconate dehydratase: HF888_10715.
4) 2-Dehydro-3-deoxy-6-phospho-D-gluconate <=> D-Glyceraldehyde 3-phosphate + Pyruvate (R05605, EC 4.1.2.14). Catalysed by 2-dehydro-3-deoxyphosphogluconate aldolase / (4S)-4-hydroxy-2-oxoglutarate aldolase: HF888_10720.

[Reductive pentose phosphate cycle (Calvin cycle) (module M00165, partly present)]
1) CO2 + D-Ribulose 1,5-bisphosphate <=> 3-Phospho-D-glycerate. Reaction R00024.
2) 3-Phospho-D-glycerate <=> 3-Phospho-D-glyceroyl phosphate. ATP + 3-Phospho-D-glycerate <=> ADP + 3-Phospho-D-glyceroyl phosphate (R01512, EC 2.7.2.3). Catalysed by phosphoglycerate kinase: HF888_15815.
3) 3-Phospho-D-glyceroyl phosphate <=> D-Glyceraldehyde 3-phosphate. D-Glyceraldehyde 3-phosphate + Orthophosphate + NAD+ <=> 3-Phospho-D-glyceroyl phosphate + NADH + H+ (R01061, EC 1.2.1.12). Catalysed by glyceraldehyde 3-phosphate dehydrogenase (phosphorylating): HF888_07095.
4) D-Glyceraldehyde 3-phosphate <=> Glycerone phosphate (R01015, EC 5.3.1.1). Catalysed by triosephosphate isomerase (TIM): HF888_12910.
5) D-Glyceraldehyde 3-phosphate + Glycerone phosphate <=> D-Fructose 1,6-bisphosphate. D-Fructose 1,6-bisphosphate <=> Glycerone phosphate + D-Glyceraldehyde 3-phosphate (R01068, EC 4.1.2.13). Catalysed by fructose-bisphosphate aldolase, class II: HF888_15810.
6) D-Fructose 1,6-bisphosphate <=> D-Fructose 6-phosphate. D-Fructose 1,6-bisphosphate + H2O <=> D-Fructose 6-phosphate + Orthophosphate (R00762, EC 3.1.3.11). Catalysed by fructose-1,6-bisphosphatase I: HF888_11250.
7) D-Fructose 6-phosphate + D-Glyceraldehyde 3-phosphate <=> D-Erythrose 4-phosphate + D-Xylulose 5-phosphate. Reaction R01067 (tkt), as in step 1 of module M00007.
8) D-Erythrose 4-phosphate + Glycerone phosphate <=> Sedoheptulose 1,7-bisphosphate. Sedoheptulose 1,7-bisphosphate <=> Glycerone phosphate + D-Erythrose 4-phosphate (R01829, EC 4.1.2.13). Catalysed by fructose-bisphosphate aldolase, class II: HF888_15810.
9) From the product of step 7: D-Erythrose 4-phosphate + D-Fructose 6-phosphate <=> Sedoheptulose 7-phosphate + D-Glyceraldehyde 3-phosphate. Reaction R08575 (tal), as in step 2 of module M00007.
10) From the product of step 8: Sedoheptulose 1,7-bisphosphate <=> Sedoheptulose 7-phosphate. Reaction R01845.
11) Sedoheptulose 7-phosphate + D-Glyceraldehyde 3-phosphate <=> D-Ribose 5-phosphate + D-Xylulose 5-phosphate. Reaction R01641 (tkt), as in step 3 of module M00007.
12) D-Ribose 5-phosphate <=> D-Ribulose 5-phosphate. Reaction R01056 (rpiA), as in step 5 of module M00007.
13) From the product of step 11: D-Xylulose 5-phosphate <=> D-Ribulose 5-phosphate. Reaction R01529 (rpe), as in step 4 of module M00007.
14) D-Ribulose 5-phosphate <=> D-Ribulose 1,5-bisphosphate. Reaction R01523.

[Pentose phosphate pathway (Pentose phosphate cycle) (module M00004, partly present)]
1) beta-D-Glucose 6-phosphate <=> D-Glucono-1,5-lactone 6-phosphate. Reaction R02736 (zwf), as in step 1 of module M00008. Alternatively: beta-D-Glucose 6-phosphate + NAD+ <=> D-Glucono-1,5-lactone 6-phosphate + NADH + H+ (R10907, EC 1.1.1.363). Catalysed by glucose-6-phosphate 1-dehydrogenase: zwf.
2) D-Glucono-1,5-lactone 6-phosphate <=> 6-Phospho-D-gluconate. Reaction R02035 (pgl), as in step 2 of module M00008.
3) 6-Phospho-D-gluconate <=> D-Ribulose 5-phosphate. Reaction R01528 or R10221.
4) D-Ribulose 5-phosphate <=> D-Xylulose 5-phosphate. Reaction R01529 (rpe), as in step 4 of module M00007.
5) From the product of step 3: D-Ribulose 5-phosphate <=> D-Ribose 5-phosphate. Reaction R01056 (rpiA), as in step 5 of module M00007.
6) D-Ribose 5-phosphate + D-Xylulose 5-phosphate <=> Sedoheptulose 7-phosphate + D-Glyceraldehyde 3-phosphate. Reaction R01641 (tkt), as in step 3 of module M00007.
7) Sedoheptulose 7-phosphate + D-Glyceraldehyde 3-phosphate <=> D-Erythrose 4-phosphate + D-Fructose 6-phosphate. Reaction R08575 (tal), as in step 2 of module M00007.
8) D-Erythrose 4-phosphate + D-Xylulose 5-phosphate <=> D-Fructose 6-phosphate + D-Glyceraldehyde 3-phosphate. Reaction R01067 (tkt), as in step 1 of module M00007.
9) D-Fructose 6-phosphate <=> alpha-D-Glucose 6-phosphate. alpha-D-Glucose 6-phosphate <=> D-Fructose 6-phosphate (R13199, EC 5.3.1.9). Catalysed by glucose-6-phosphate isomerase: pgi (HF888_06535).
10) alpha-D-Glucose 6-phosphate <=> beta-D-Glucose 6-phosphate (R02739, EC 5.1.3.15, 5.3.1.9). Catalysed by glucose-6-phosphate 1-epimerase: HF888_05480; glucose-6-phosphate isomerase: pgi.

[Reductive citrate cycle (Arnon-Buchanan cycle) (module M00173, partly present)]
1) Acetyl-CoA <=> Pyruvate. Reaction R01196 or R10866.
2) Pyruvate <=> Phosphoenolpyruvate. ATP + Pyruvate + H2O <=> AMP + Phosphoenolpyruvate + Orthophosphate (R00199, EC 2.7.9.2). Catalysed by pyruvate, water dikinase: ppsA (HF888_08220).
3) Phosphoenolpyruvate <=> Oxaloacetate. Orthophosphate + Oxaloacetate <=> H2O + Phosphoenolpyruvate + CO2 (R00345, EC 4.1.1.31). Catalysed by phosphoenolpyruvate carboxylase: ppc (HF888_04965).
* Alternative to steps 2-3: Pyruvate <=> Oxaloacetate. ATP + Pyruvate + HCO3- <=> ADP + Orthophosphate + Oxaloacetate (R00344, EC 6.4.1.1). Catalysed by pyruvate carboxylase subunit A: HF888_01990; pyruvate carboxylase subunit B: oadA (HF888_01995).
4) Oxaloacetate <=> (S)-Malate. Reaction R00342.
5) (S)-Malate <=> Fumarate. Reaction R01082 (HF888_04380, HF888_05340), as in step 7 of module M00982.
6) Fumarate <=> Succinate. Reaction R02164 (HF888_09200, HF888_09195, sdhC, sdhD), as in step 6 of module M00982.
7) Succinate <=> Succinyl-CoA. ATP + Succinate + CoA <=> ADP + Orthophosphate + Succinyl-CoA (R00405, EC 6.2.1.5). Catalysed by succinyl-CoA synthetase alpha subunit: sucD (HF888_09170); succinyl-CoA synthetase beta subunit: sucC (HF888_09175).
8) Succinyl-CoA <=> 2-Oxoglutarate. Reaction R01197.
9) 2-Oxoglutarate <=> Isocitrate. Isocitrate + NADP+ <=> 2-Oxoglutarate + CO2 + NADPH + H+ (R00267, EC 1.1.1.42). Catalysed by isocitrate dehydrogenase: HF888_07860.
10) Isocitrate <=> cis-Aconitate. Isocitrate <=> cis-Aconitate + H2O (R01900, EC 4.2.1.3). Catalysed by aconitate hydratase 2 / 2-methylisocitrate dehydratase: HF888_10265.
11) cis-Aconitate <=> Citrate. Citrate <=> cis-Aconitate + H2O (R01325, EC 4.2.1.3). Catalysed by aconitate hydratase 2 / 2-methylisocitrate dehydratase: HF888_10265.
12) Citrate <=> (3S)-Citryl-CoA. Reaction R01322.
13) (3S)-Citryl-CoA <=> Oxaloacetate + Acetyl-CoA. Reaction R00354.

[Assimilatory nitrate reduction, nitrate => ammonia (module M00531, partly present)]
1) Nitrate <=> Nitrite. Nitrite + Acceptor + H2O <=> Nitrate + Reduced acceptor (R00798, EC 1.7.99.-). Catalysed by assimilatory nitrate reductase catalytic subunit: HF888_02950.
2) Nitrite <=> Ammonia. Ammonia + 3 NAD+ + 2 H2O <=> Nitrite + 3 NADH + 3 H+ (R00787, EC 1.7.1.15, 1.7.1.4). Catalysed by nitrite reductase (NADH) large subunit: nirB (HF888_02965); nitrite reductase (NADH) small subunit: nirD (HF888_02960); nitrite reductase [NAD(P)H] large subunit: HF888_02955. Alternatively: Ammonia + 3 NADP+ + 2 H2O <=> Nitrite + 3 NADPH + 3 H+ (R00789, EC 1.7.1.4). Catalysed by nitrite reductase [NAD(P)H] large subunit: HF888_02955.

[Dimethylsulfoniopropionate (DMSP) degradation, demethylation pathway, DMSP => methanethiol (module M00990, partly present)]
1) S,S-Dimethyl-beta-propiothetin <=> 3-(Methylthio)propanoate. Reaction R10333.
2) 3-(Methylthio)propanoate <=> 3-(Methylthio)propanoyl-CoA. ATP + 3-(Methylthio)propanoate + CoA <=> AMP + Diphosphate + 3-(Methylthio)propanoyl-CoA (R10820, EC 6.2.1.44). Catalysed by 3-(methylthio)propionyl---CoA ligase: HF888_11075.
3) 3-(Methylthio)propanoyl-CoA <=> 3-(Methylthio)acryloyl-CoA. 3-(Methylthio)propanoyl-CoA + Acceptor <=> 3-(Methylthio)acryloyl-CoA + Reduced acceptor (R11130, EC 1.3.99.41). Catalysed by 3-(methylsulfanyl)propanoyl-CoA dehydrogenase: HF888_03665, HF888_03670.
4) 3-(Methylthio)acryloyl-CoA <=> Methanethiol + Acetaldehyde. Reaction R10936.

[Further reactions]
* 3-Hydroxypropionyl-CoA <=> Propenoyl-CoA. 3-Hydroxypropionyl-CoA <=> Propenoyl-CoA + H2O (R03045, EC 4.2.1.17). Catalysed by 3-hydroxyacyl-CoA dehydrogenase / enoyl-CoA hydratase / 3-hydroxybutyryl-CoA epimerase: HF888_02765; 3-hydroxyacyl-CoA dehydrogenase / enoyl-CoA hydratase / 3-hydroxybutyryl-CoA epimerase / enoyl-CoA isomerase: fadB (HF888_07655).
* Propenoyl-CoA <=> Propanoyl-CoA. Propanoyl-CoA + NADP+ <=> Propenoyl-CoA + NADPH + H+ (R00919, EC 1.3.1.-). Catalysed by acrylyl-CoA reductase (NADPH): HF888_08320.
* Crotonoyl-CoA <=> (S)-3-Hydroxybutanoyl-CoA. (S)-3-Hydroxybutanoyl-CoA <=> Crotonoyl-CoA + H2O (R03026, EC 4.2.1.17). Catalysed by 3-hydroxyacyl-CoA dehydrogenase / enoyl-CoA hydratase / 3-hydroxybutyryl-CoA epimerase: HF888_02765; 3-hydroxyacyl-CoA dehydrogenase / enoyl-CoA hydratase / 3-hydroxybutyryl-CoA epimerase / enoyl-CoA isomerase: fadB.
* (S)-3-Hydroxybutanoyl-CoA <=> Acetoacetyl-CoA. (S)-3-Hydroxybutanoyl-CoA + NAD+ <=> Acetoacetyl-CoA + NADH + H+ (R01975, EC 1.1.1.35). Catalysed by 3-hydroxyacyl-CoA dehydrogenase / enoyl-CoA hydratase / 3-hydroxybutyryl-CoA epimerase: HF888_02765; 3-hydroxyacyl-CoA dehydrogenase / enoyl-CoA hydratase / 3-hydroxybutyryl-CoA epimerase / enoyl-CoA isomerase: fadB.
* Acetoacetyl-CoA <=> Acetyl-CoA. 2 Acetyl-CoA <=> CoA + Acetoacetyl-CoA (R00238, EC 2.3.1.16, 2.3.1.9). Catalysed by acetyl-CoA C-acetyltransferase: HF888_01750, HF888_01875, HF888_02770, HF888_06300; acetyl-CoA acyltransferase: fadA (HF888_07660).
* 2-Hydroxymuconate <=> gamma-Oxalocrotonate (R03966, EC 5.3.2.6). Catalysed by 4-oxalocrotonate tautomerase: HF888_06940.
* Acetaldehyde <=> Acetyl-CoA. Acetaldehyde + CoA + NAD+ <=> Acetyl-CoA + NADH + H+ (R00228, EC 1.2.1.10). Catalysed by acetaldehyde dehydrogenase / alcohol dehydrogenase: HF888_11000.
* 2-Hydroxy-5-methyl-cis,cis-muconate <=> 2-Oxo-5-methyl-cis-muconate (R05389, EC 5.3.2.6). Catalysed by 4-oxalocrotonate tautomerase: HF888_06940.
* Oxaloacetate + Acetyl-CoA <=> Citrate. Citrate + CoA <=> Acetyl-CoA + H2O + Oxaloacetate (R00351, EC 2.3.3.1, 2.3.3.5). Catalysed by citrate synthase: gltA (HF888_09215); 2-methylcitrate synthase: prpC.
* Isocitrate <=> Oxalosuccinate. Isocitrate + NADP+ <=> Oxalosuccinate + NADPH + H+ (R01899, EC 1.1.1.42). Catalysed by isocitrate dehydrogenase: HF888_07860.
* Oxalosuccinate <=> 2-Oxoglutarate. Oxalosuccinate <=> 2-Oxoglutarate + CO2 (R00268, EC 1.1.1.42). Catalysed by isocitrate dehydrogenase: HF888_07860.
* 2-Oxoglutarate <=> L-Glutamate. L-Glutamate + NADP+ + H2O <=> 2-Oxoglutarate + Ammonia + NADPH + H+ (R00248, EC 1.4.1.13, 1.4.1.4). Catalysed by glutamate dehydrogenase (NADP+): gdhA (HF888_13730); glutamate synthase (NADPH) large chain: gltB (HF888_15265); glutamate synthase (NADPH) small chain: HF888_15260.
* 5-Oxopentanoate <=> Glutarate. 5-Oxopentanoate + NAD+ + H2O <=> Glutarate + NADH + H+ (R02401, EC 1.2.1.20). Catalysed by succinate-semialdehyde dehydrogenase / glutarate-semialdehyde dehydrogenase: HF888_01505, HF888_10735.
* Glycine <=> L-Serine. 5,10-Methylenetetrahydrofolate + Glycine + H2O <=> Tetrahydrofolate + L-Serine (R00945, EC 2.1.2.1). Catalysed by glycine hydroxymethyltransferase: HF888_15220.
* L-Serine <=> Hydroxypyruvate. L-Serine + Glyoxylate <=> Hydroxypyruvate + Glycine (R00588, EC 2.6.1.45). Catalysed by alanine-glyoxylate transaminase / serine-glyoxylate transaminase / serine-pyruvate transaminase: HF888_11030.
* 2-Phospho-D-glycerate <=> Phosphoenolpyruvate. 2-Phospho-D-glycerate <=> Phosphoenolpyruvate + H2O (R00658, EC 4.2.1.11). Catalysed by enolase 1/2/3: eno (HF888_04425).
* 5-Carboxy-2-pentenoyl-CoA <=> (3S)-3-Hydroxyadipyl-CoA. 5-Carboxy-2-pentenoyl-CoA + H2O <=> (3S)-3-Hydroxyadipyl-CoA (R06942, EC 4.2.1.17). Catalysed by 3-hydroxyacyl-CoA dehydrogenase / enoyl-CoA hydratase / 3-hydroxybutyryl-CoA epimerase: HF888_02765; 3-hydroxyacyl-CoA dehydrogenase / enoyl-CoA hydratase / 3-hydroxybutyryl-CoA epimerase / enoyl-CoA isomerase: fadB.
* (3S)-3-Hydroxyadipyl-CoA <=> 3-Oxoadipyl-CoA. (3S)-3-Hydroxyadipyl-CoA + NAD+ <=> 3-Oxoadipyl-CoA + NADH + H+ (R06941, EC 1.1.1.35). Catalysed by 3-hydroxyacyl-CoA dehydrogenase / enoyl-CoA hydratase / 3-hydroxybutyryl-CoA epimerase: HF888_02765; 3-hydroxyacyl-CoA dehydrogenase / enoyl-CoA hydratase / 3-hydroxybutyryl-CoA epimerase / enoyl-CoA isomerase: fadB.
* 3-Oxoadipyl-CoA <=> Succinyl-CoA. Succinyl-CoA + Acetyl-CoA <=> CoA + 3-Oxoadipyl-CoA (R00829, EC 2.3.1.16). Catalysed by acetyl-CoA acyltransferase: fadA.
* Acetyl phosphate <=> Acetyl-CoA. Acetyl-CoA + Orthophosphate <=> CoA + Acetyl phosphate (R00230, EC 2.3.1.8). Catalysed by phosphate acetyltransferase: pta (HF888_11315).
* Acetate <=> Acetyl-CoA. ATP + Acetate + CoA <=> AMP + Diphosphate + Acetyl-CoA (R00235, EC 6.2.1.1). Catalysed by acetyl-CoA synthetase: acs (HF888_02125), acs (HF888_10945).
* 10-Formyltetrahydrofolate <=> 5,10-Methenyltetrahydrofolate. 5,10-Methenyltetrahydrofolate + H2O <=> 10-Formyltetrahydrofolate + H+ (R01655, EC 3.5.4.9). Catalysed by methylenetetrahydrofolate dehydrogenase (NADP+) / methenyltetrahydrofolate cyclohydrolase: folD (HF888_09245).
* 5,10-Methenyltetrahydrofolate <=> 5,10-Methylenetetrahydrofolate. 5,10-Methylenetetrahydrofolate + NADP+ <=> 5,10-Methenyltetrahydrofolate + NADPH (R01220, EC 1.5.1.5). Catalysed by methylenetetrahydrofolate dehydrogenase (NADP+) / methenyltetrahydrofolate cyclohydrolase: folD.
* 5,10-Methylenetetrahydrofolate <=> 5-Methyltetrahydrofolate. 5-Methyltetrahydrofolate + NAD+ <=> 5,10-Methylenetetrahydrofolate + NADH + H+ (R07168, EC 1.5.1.54). Catalysed by methylenetetrahydrofolate reductase (NADH): metF (HF888_01355).
* 3-Oxopropanoate <=> Acetyl-CoA. 3-Oxopropanoate + CoA + NAD+ <=> Acetyl-CoA + CO2 + NADH + H+ (R00705, EC 1.2.1.18, 1.2.1.27). Catalysed by malonate-semialdehyde dehydrogenase (acetylating) / methylmalonate-semialdehyde dehydrogenase: HF888_10495.
* 3-Oxopropanoate <=> Acetyl-CoA. 3-Oxopropanoate + CoA + NADP+ <=> Acetyl-CoA + CO2 + NADPH + H+ (R00706, EC 1.2.1.18). Catalysed by malonate-semialdehyde dehydrogenase (acetylating) / methylmalonate-semialdehyde dehydrogenase: HF888_10495.
* Oxaloacetate <=> Phosphoenolpyruvate. ATP + Oxaloacetate <=> ADP + Phosphoenolpyruvate + CO2 (R00341, EC 4.1.1.49). Catalysed by phosphoenolpyruvate carboxykinase (ATP): HF888_01405.
* (S)-Malate <=> Pyruvate + CO2. (S)-Malate + NADP+ <=> Pyruvate + CO2 + NADPH + H+ (R00216, EC 1.1.1.40). Catalysed by malate dehydrogenase (oxaloacetate-decarboxylating)(NADP+): HF888_01580.
* Sulfate <=> Adenylyl sulfate. ATP + Sulfate <=> Diphosphate + Adenylyl sulfate (R00529, EC 2.7.7.4). Catalysed by sulfate adenylyltransferase subunit 1: cysN (HF888_03285); sulfate adenylyltransferase subunit 2: cysD (HF888_03290), cysD (HF888_13700).
* 3'-Phosphoadenylyl sulfate <=> Sulfite. Thioredoxin + 3'-Phosphoadenylyl sulfate <=> Thioredoxin disulfide + Sulfite + Adenosine 3',5'-bisphosphate (R02021, EC 1.8.4.8). Catalysed by phosphoadenosine phosphosulfate reductase: HF888_08265.
* Sulfite <=> Hydrogen sulfide. Hydrogen sulfide + 3 NADP+ + 3 H2O <=> Sulfite + 3 NADPH + 3 H+ (R00858, EC 1.8.1.2). Catalysed by sulfite reductase (NADPH) hemoprotein beta-component: HF888_08305.
* (S)-Malate <=> Glyoxylate. (S)-Malate + CoA <=> Acetyl-CoA + H2O + Glyoxylate (R00472, EC 2.3.3.9). Catalysed by malate synthase: HF888_08080.
* Pyruvate <=> Acetyl-CoA. Pyruvate + CoA + NAD+ <=> Acetyl-CoA + CO2 + NADH + H+ (R00209, EC 1.2.1.104). Catalysed by pyruvate dehydrogenase E1 component: aceE (HF888_12940); dihydrolipoyl dehydrogenase: lpdA (HF888_09180); pyruvate dehydrogenase E2 component (dihydrolipoyllysine-residue acetyltransferase): aceF (HF888_12935).
* Succinate semialdehyde <=> Succinate. Succinate semialdehyde + NAD+ + H2O <=> Succinate + NADH + H+ (R00713, EC 1.2.1.16). Catalysed by succinate-semialdehyde dehydrogenase / glutarate-semialdehyde dehydrogenase: HF888_01505, HF888_10735.
* Succinate semialdehyde <=> Succinate. Succinate semialdehyde + NADP+ + H2O <=> Succinate + NADPH + H+ (R00714, EC 1.2.1.16, 1.2.1.79). Catalysed by succinate-semialdehyde dehydrogenase / glutarate-semialdehyde dehydrogenase: HF888_01505, HF888_10735.
* L-Glutamate <=> L-Glutamine. 2 L-Glutamate + NADP+ <=> L-Glutamine + 2-Oxoglutarate + NADPH + H+ (R00114, EC 1.4.1.13). Catalysed by glutamate synthase (NADPH) large chain: gltB; glutamate synthase (NADPH) small chain: HF888_15260.
* L-Glutamate <=> 2-Oxoglutarate. L-Glutamate + NAD+ + H2O <=> 2-Oxoglutarate + Ammonia + NADH + H+ (R00243, EC 1.4.1.2). Catalysed by glutamate dehydrogenase: HF888_09915.
